AGORA2 Acinetobacter haemolyticus NIPH 261: genome-scale metabolic model of Acinetobacter haemolyticus NIPH 261 (version 2.01)
AGORA2 reconstructs the metabolism of human-associated microbes: drafts from KBase/ModelSEED refined with the DEMETER pipeline (Heinken et al. 2023, PMID 36658342).

The model has 1524 reactions, 1348 metabolites and 790 genes. Metabolites by compartment: cytosol 1072, extracellular space 138, periplasm 138.

Subsystems (reactions, genes):
- Transport, periplasmatic: 292, 0
- Glycerophospholipid metabolism: 182, 30
- Exchange/demand reaction: 154, 109
- Fatty acid synthesis: 130, 26
- Nucleotide interconversion: 58, 35
- Valine, leucine, and isoleucine metabolism: 36, 35
- Folate metabolism: 31, 32
- Lipopolysaccharide biosynthesis: 30, 15
- Arginine and proline metabolism: 27, 36
- Cell wall biosynthesis: 25, 19
- Glycolysis/gluconeogenesis: 24, 26
- Reactions with no subsystem: 21, 8
- Methionine and cysteine metabolism: 20, 28
- Ubiquinone and other terpenoid-quinone biosynthesis: 18, 15
- Citric acid cycle: 18, 22
- Peptide metabolism: 18, 5
- Biotin metabolism: 17, 8
- Glycine, serine, alanine, and threonine metabolism: 17, 21
- NAD metabolism: 17, 19
- Histidine metabolism: 16, 20
- Vitamin B2 metabolism: 15, 16
- Vitamin B6 metabolism: 14, 13
- Thiamine metabolism: 14, 14
- Phenylalanine metabolism: 14, 23
- Pentose phosphate pathway: 14, 10
- Tryptophan metabolism: 13, 19
- Fatty acid oxidation: 13, 11
- Vitamin B12 metabolism: 13, 10
- Terpenoid backbone biosynthesis: 13, 7
- CoA synthesis: 12, 9
- Propanoate metabolism: 12, 14
- Purine synthesis: 12, 12
- Glyoxylate and dicarboxylate metabolism: 12, 15
- Lysine metabolism: 11, 14
- Pyruvate metabolism: 11, 18
- Glutamate metabolism: 11, 14
- Pyrimidine catabolism: 11, 8
- Pyrimidine synthesis: 10, 19
- Alanine and aspartate metabolism: 9, 19
- Aminosugar metabolism: 9, 10
- Heme synthesis: 9, 8
- Purine catabolism: 8, 9
- Urea cycle: 7, 10
- Drug metabolism: 7, 1
- Sulfur metabolism: 7, 10
- Nitrogen metabolism: 7, 4
- Tyrosine metabolism: 6, 17
- Butanoate metabolism: 6, 14
- Pentose and glucuronate interconversions: 6, 8
- Benzoate degradation: 5, 7
- Beta-alanine metabolism: 5, 7
- Glutathione metabolism: 5, 10
- Fructose and mannose metabolism: 5, 6
- Naphthalene degradation: 4, 3
- Unassigned: 4, 4
- Galactose metabolism: 3, 5
- Tetrahydrobiopterin metabolism: 3, 3
- Nucleotide salvage pathway: 3, 2
- Inositol phosphate metabolism: 3, 1
- ROS detoxification: 3, 7
- Polycyclic aromatic hydrocarbon degradation: 2, 1
- Aminobenzoate degradation: 2, 7
- Cholesterol metabolism: 2, 2
- Methane metabolism: 2, 2
- Nucleotide sugar metabolism: 2, 1
- tRNA Charging: 2, 2
- Miscellaneous: 2, 2
- Others: 2, 3
- Bile acid synthesis: 2, 6
- Biosynthesis of siderophore group nonribosomal peptides: 1, 1
- Starch and sucrose metabolism: 1, 1
- CoA catabolism: 1, 1
- Oxidative phosphorylation: 1, 1
- Vitamin A metabolism: 1, 4
- Selenoamino acid metabolism: 1, 1

Biomass reaction biomass269: 0.0030965 10-Formyltetrahydrofolate + 0.0030965 2-Demethylmenaquinone 8 + 0.0030965 5-Methyltetrahydrofolate + 0.0030965 acyl carrier protein + 0.025011 Peptidoglycan polymer (n subunits) + 0.0030965 Adenosylcobalamin + 0.42793 L-alanine + 0.0030965 S-Adenosyl-L-methionine + 0.2467 L-arginine + 0.20083 L-asparagine + 0.20083 L-aspartate + 40.1102 ATP + 0.0030965 calcium(2+) + 0.0030965 Chloride + 0.010648 cardiolipin (tetraoctadecanoyl, n-C18:0) + 0.010648 cardiolipin (14-methyl-hexadecanoyl, anteiso-C17) + 0.010648 cardiolipin (15-methyl-hexadecanoyl, iso-C17) + 0.0030965 Coenzyme A + 0.0030965 Co2+ + 0.025011 core oligosaccharide lipid A + 0.084104 CTP + 0.0030965 Cu2+ + 0.076146 L-cysteine + 0.019352 dATP + 0.012692 dCTP + 0.012692 dGTP + DNA replication + 0.02504 dTDP-L-rhamnose + 0.019352 dTTP + 0.0030965 Flavin adenine dinucleotide oxidized + 0.0030965 Fe2+ + 0.0030965 Fe3+ + 0.21909 L-glutamine + 0.21909 L-glutamate + 0.50987 Glycine + 0.0030965 Reduced glutathione + 0.13541 GTP + 35.5403 Water + 0.079264 L-histidine + 0.2418 L-isoleucine + 0.0030965 potassium + 0.02504 KDO(2)-lipid IV(A) with laurate + 0.37539 L-leucine + 0.28544 L-lysine + 0.1278 L-methionine + 0.0030965 magnesium + 0.0030965 Mn2+ + 0.0030965 Menaquinone 8 + 0.0030965 Nicotinamide adenine dinucleotide + 0.0030965 Nicotinamide adenine dinucleotide phosphate + 0.010648 phosphatidylethanolamine (dioctadecanoyl, n-C18:0) + 0.010648 Phosphatidylethanolamine (14-methyl-hexadecanoyl, anteiso-C17) + 0.010648 Phosphatidylethanolamine (15-methyl-hexadecanoyl, iso-C17) + 0.010648 Phosphatidylglycerol (dioctadecanoyl, n-C18:0) + 0.010648 Phosphatidylglycerol (14-methyl-hexadecanoyl, anteiso-C17) + 0.010648 Phosphatidylglycerol (15-methyl-hexadecanoyl, iso-C17) + 0.15452 L-phenylalanine + 0.0030965 Protoheme + 0.18435 L-proline + Protein biosynthesis + 0.0030965 Putrescine + 0.0030965 Pyridoxal 5-phosphate + 0.0030965 Ubiquinone-8 + 0.0030965 Riboflavin + RNA transcription + 0.17946 L-serine + 0.0030965 Siroheme + 0.0030965 sulfate + 0.0030965 Spermidine + 0.0030965 5,6,7,8-Tetrahydrofolate + 0.0030965 Thiamine diphosphate + 0.21107 L-threonine + 0.047202 L-tryptophan + 0.12068 L-tyrosine + 0.025011 Undecaprenyl diphosphate + 0.090832 UTP + 0.35223 L-valine + 0.0030965 Zinc => 0.025011 Peptidoglycan polymer (n-1 subunits) + 40 ADP + 0.0030965 apoprotein + Produced biomass + 0.0030965 Cobinamide + 0.0030965 5,6-Dimethylbenzimidazole + 40 proton + 39.9969 hydrogenphosphate + 0.48461 Diphosphate